filtered-Reactions.tbl (DriesClose/Validation-PaRMMoSaHN): dTMP de novo biosynthesis (mitochondrial)
Organism: an organism or community that the file does not name
10 reactions and 3 genes.

1. 5,10-Methylenetetrahydrofolate:dUMP C-methyltransferase, EC 2.1.1.45
   5-10-Methylenetetrahydrofolate + dUMP → Dihydrofolate + dTMP  (cytosol)
   Genes: MAHDIM_08370

2. TMDSf, EC 2.1.1.45
   5-10-Methylenetetrahydrofolate + dUMP + FMNH2 ⇌ H+ + FMN + Tetrahydrofolate + dTMP  (cytosol)
   Genes: MAHDIM_08370

3. 5,6,7,8-Tetrahydrofolate:NAD+ oxidoreductase, EC 1.5.1.3, 1.5.1.4
   NAD + Tetrahydrofolate ⇌ H+ + NADH + Dihydrofolate  (cytosol)
   Genes: MAHDIM_06550

4. 5,6,7,8-Tetrahydrofolate:NADP+ oxidoreductase, EC 1.5.1.3, 1.5.1.4
   NADP + Tetrahydrofolate ⇌ H+ + NADPH + Dihydrofolate  (cytosol)
   Genes: MAHDIM_06550

5. Dihydrofolate:NAD+ oxidoreductase, EC 1.5.1.3, 1.5.1.4
   NAD + Dihydrofolate ⇌ H+ + NADH + Folate  (cytosol)
   Genes: MAHDIM_06550

6. Dihydrofolate:NADP+ oxidoreductase, EC 1.5.1.3, 1.5.1.4
   H+ + NADPH + Folate → NADP + Dihydrofolate  (cytosol)
   Genes: MAHDIM_06550

7. 5,6,7,8-tetrahydrofolate:NADP+ oxidoreductase, EC 1.5.1.3, 1.5.1.4
   2 H+ + 2 NADPH + Folate → 2 NADP + Tetrahydrofolate  (cytosol)
   Genes: MAHDIM_06550

8. 5,10-Methylenetetrahydrofolate:glycine hydroxymethyltransferase, EC 2.1.2.1
   H2O + Glycine + 5-10-Methylenetetrahydrofolate ⇌ L-Serine + Tetrahydrofolate  (cytosol)
   Genes: MAHDIM_03505

9. 5,10-methylenetetrahydromethanopterin:glycine hydroxymethyltransferase, EC 2.1.2.1
   L-Serine + H4MPT → H2O + Glycine + 5,10-Methylenetetrahydromethanopterin  (cytosol)
   Genes: MAHDIM_03505

10. 5,6,7,8-Tetrahydrofolate:NAD+ oxidoreductase, EC 1.5.1.3, 1.5.1.4
   2 H+ + 2 NADH + Folate → 2 NAD + Tetrahydrofolate  (cytosol)
   Genes: MAHDIM_06550

Genes: MAHDIM_06550, MAHDIM_03505, MAHDIM_08370